Lysine biosynthesis in an organism or community that the file does not name
Subsystem of GCF_964243945.1 (pascalaldo/bigg_models_data), a genome-scale metabolic model of an organism or community that the file does not name. It holds 4 reactions and 3 genes.
The model file names no subsystems; reactions are grouped by the subsystem or pathway that their identifiers have in BiGG, VMH, KEGG or MetaCyc, so a group may be only a fragment of its pathway.

reaction | equation | compartment | EC | gene rule | PMID
Dihydrodipicolinate reductase (NADH) reversible | 2,3-Dihydrodipicolinate + H+ + NADH -> NAD+ + 2,3,4,5-Tetrahydrodipicolinate | cytosol | 1.3.1.26 | CLOINNGCF_964243945_04270 | -
L-2,3,4,5-tetrahydrodipicolinate N2-acetyltransferase | Acetyl-CoA + H2O + 2,3,4,5-Tetrahydrodipicolinate <-> CoA + N-Acetyl-L-2-amino-6-oxopimelate | cytosol | 2.3.1.-, 2.3.1.89 | CLOINNGCF_964243945_04275 | -
E N-acetyl-L,L-diaminopimelate aminotransferase | L-Glutamate + N-Acetyl-L-2-amino-6-oxopimelate <-> 2-Oxoglutarate + N6-Acetyl-LL-2,6-diaminoheptanedioate | cytosol | 2.6.1.- | - | -
N-acetyl-L,L-diaminopimelate deacetylase | H2O + N6-Acetyl-LL-2,6-diaminoheptanedioate <-> LL-2,6-Diaminoheptanedioate + Acetate | cytosol | 3.5.1.47 | CLOINNGCF_964243945_04245 | -

Genes: CLOINNGCF_964243945_04245, CLOINNGCF_964243945_04270, CLOINNGCF_964243945_04275